One subsystem of AGORA2 Helicobacter pylori Hp A 8, a genome-scale metabolic model of Helicobacter pylori Hp A 8, version 2.01: 13 reactions and 20 genes.
Reactions are grouped by the subsystem they have in other AGORA2 strains.

1. Acetyl Coenzyme A C-Acetyltransferase, EC 2.3.1.9
   2 Acetyl-CoA <=> Acetoacetyl-CoA + CoA  (cytoplasm)
   Genes: DV54_RS05225 or WP_001006913.1 or DV54_RS05225

2. 2-Aminomuconate Reductase, EC 1.5.1.-
   2-aminomuconate(2-) + H2O + H+ + NADPH => 2-oxoadipate(2-) + NADP+ + Ammonium  (cytoplasm)
   Genes: WP_001226093.1

3. anthranilate synthase, EC 4.1.3.27
   chorismate + L-glutamine => anthranilate + L-glutamate + H+ + Pyruvate  (cytoplasm)
   Genes: 992053.3.1101_2.peg or 992053.3.1102_1.peg

4. anthranilate phosphoribosyltransferase, EC 2.4.2.18
   anthranilate + 5-Phospho-alpha-D-ribose 1-diphosphate => Diphosphate + N-(5-Phospho-D-ribosyl)anthranilate  (cytoplasm)
   Genes: 992053.3.1100_5.peg

5. phosphoribosylanthranilate isomerase, EC 5.3.1.24
   N-(5-Phospho-D-ribosyl)anthranilate <=> 1-(2-Carboxyphenylamino)-1-deoxy-D-ribulose 5-phosphate  (cytoplasm)
   Genes: 992053.3.1099_9_6.peg

6. indole-3-glycerol-phosphate synthase, EC 4.1.1.48
   1-(2-Carboxyphenylamino)-1-deoxy-D-ribulose 5-phosphate + H+ => C-(3-Indolyl)-glycerol 3-phosphate + CO2 + H2O  (cytoplasm)
   Genes: 992053.3.1099_9_6.peg

7. tryptophan synthase (indoleglycerol phosphate), EC 4.2.1.20
   C-(3-Indolyl)-glycerol 3-phosphate + L-serine => Glyceraldehyde 3-phosphate + H2O + L-tryptophan  (cytoplasm)
   Genes: 992053.3.1097_10.peg or 992053.3.1098_11.peg

8. (1S,2R)-1-C-(indol-3-yl)glycerol 3-phosphate, EC 4.2.1.20
   C-(3-Indolyl)-glycerol 3-phosphate <=> Glyceraldehyde 3-phosphate + Indole  (cytoplasm)
   Genes: (DV54_RS07665 and DV54_RS07660) or DV54_RS08290

9. tryptophan synthase (indole), EC 4.2.1.122, 4.2.1.20
   Indole + L-serine => H2O + L-tryptophan  (cytoplasm)
   Genes: (DV54_RS07660 and DV54_RS07665) or DV54_RS08290

10. anthranilate synthase 2, EC 4.1.3.27
   chorismate + Ammonium => anthranilate + H2O + H+ + Pyruvate  (cytoplasm)
   Genes: DV54_RS07680 and DV54_RS07685

11. 5-(2-Formylethyl)-4,6-dihydroxypicolinate: NADP+ Oxidoreductase
   5-(beta-Formylethyl)-4,6-dihydroxypicolinate + H2O + NADP+ <=> 5-(beta-Carboxyethyl)-4,6-dihydroxypicolinate + 2 H+ + NADPH  (cytoplasm)
   Genes: WP_000860900.1 or DV54_RS07210

12. 5-(2-Formylethyl)-4,6-dihydroxypicolinate: NAD+ Oxidoreductase
   5-(beta-Formylethyl)-4,6-dihydroxypicolinate + H2O + NAD+ <=> 5-(beta-Carboxyethyl)-4,6-dihydroxypicolinate + 2 H+ + NADH  (cytoplasm)
   Genes: WP_000860900.1 or DV54_RS07210

13. Catalase, EC 1.11.1.6
   2 3-hydroxyanthranilate + 4 O2 => Cinnavalininate + 2 Hydrogen peroxide + 4 H+ + 2 superoxide  (cytoplasm)
   Genes: WP_000247396.1 or DV54_RS04180 or DV54_RS06075 or WP_000719626.1

Subsystem: Tryptophan metabolism